Nitrobacter_winogradskyi_Nb-255_SEED_model (yw595/SEED): Reactions with no subsystem (part 1 of 3)
Organism: Nitrobacter winogradskyi
444 reactions and 182 genes.

- FADH2 + Ubiquinone-8 -> FAD + Ubiquinol-8 in the cytosol. succinate dehyrdogenase, encoded by peg.2877 and peg.2878 and peg.2879 and peg.2880.
- H2O + 2-Acyl-sn-glycero-3-phosphoglycerol octadec-11-enoyl <-> H+ + Glycerophosphoglycerol + octadecenoate in the cytosol. Lysophospholipase L2 (2-acylglycerophosphoglycerol, n-C18:1) (EC 3.1.1.5), encoded by peg.2754.
- H2O + 1-Acyl-sn-glycero-3-phosphoglycerol tetradecanoyl <-> H+ + Glycerophosphoglycerol + Myristic acid in the cytosol. Lysophospholipase L1 (2-acylglycerophosphoglycerol, n-C14:0) (periplasm) (EC 3.1.1.5), encoded by peg.2754.
- H2O + Glycerophosphoglycerol <-> Glycerol-3-phosphate + Glycerol in the cytosol. Glycerophosphodiester phosphodiesterase (Glycerophosphoglycerol) (EC 3.1.4.46), encoded by peg.1467.
- Glycerol-3-phosphate + Tetradecenoyl-ACP -> ACP + 1-tetradec-7-enoyl-sn-glycerol 3-phosphate in the cytosol. glycerol-3-phosphate acyltransferase (C14:1) (EC 2.3.1.15), encoded by peg.1381 and peg.1405.
- Isobutyryl-CoA + ACP <-> CoA + isobutyryl-ACP in the cytosol. 2-methylpropionyl-CoA:[acyl-carrier-protein] transferase (EC 2.3.1.0), encoded by peg.1311.
- H+ + Malonyl-acyl-carrierprotein- + isobutyryl-ACP -> CO2 + ACP + 4-methyl-3-oxo-pentanoyl-ACP in the cytosol. 2-methylpropionyl-ACP:malonyl-[acyl-carrier-protein] C-acyltransferase (decarboxylating) (EC 2.3.1.0), encoded by peg.1307 and peg.1406.
- 2-Methylbutyryl-CoA + ACP <-> CoA + 2-methylbutyryl-ACP in the cytosol. 2-methylbutanoyl-CoA:[acyl-carrier-protein] transferase (EC 2.3.1.0), encoded by peg.1311.
- H+ + Malonyl-acyl-carrierprotein- + 2-methylbutyryl-ACP -> CO2 + ACP + 4-methyl-3-oxo-hexanoyl-ACP in the cytosol. 4-methyl-3-oxo-hexanoyl-ACP:malonyl-[acyl-carrier-protein] C-acyltransferase (decarboxylating) (EC 2.3.1.0), encoded by peg.1307 and peg.1406.
- Isovaleryl-CoA + ACP <-> CoA + isovaleryl-ACP in the cytosol. 3-methylbutanoyl-CoA:[acyl-carrier-protein] transferase (EC 2.3.1.0), encoded by peg.1311.
- H+ + Malonyl-acyl-carrierprotein- + isovaleryl-ACP -> CO2 + ACP + 5-methyl-3-oxo-hexanoyl-ACP in the cytosol. 3-methylbutanoyl-ACP:malonyl-[acyl-carrier-protein] C-acyltransferase (decarboxylating) (EC 2.3.1.0), encoded by peg.1307 and peg.1406.
- CoA + 14-methyl-pentadecanoyl-ACP <-> fa6coa + ACP in the cytosol. 14-methyl-pentadecanoyl-ACP:[acyl-carrier-protein] transferase (EC 2.3.1.0), encoded by peg.1311.
- Glycerol-3-phosphate + fa6coa -> CoA + 1-isohexadecanoyl-sn-glycerol 3-phosphate in the cytosol. isohexadecanoyl-glycerol-3-phosphate O-acyltransferase (EC 2.3.1.15), encoded by peg.1381 and peg.1405.
- CoA + 12-methyl-tridecanoyl-ACP <-> fa1coa + ACP in the cytosol. 12-methyl-tridecanoyl-ACP:[acyl-carrier-protein] transferase (EC 2.3.1.0), encoded by peg.1311.
- Glycerol-3-phosphate + fa1coa -> CoA + 1-isotetradecanoyl-sn-glycerol 3-phosphate in the cytosol. isotetradecanoyl-glycerol-3-phosphate O-acyltransferase (EC 2.3.1.15), encoded by peg.1381 and peg.1405.
- CoA + Myristoyl-ACP <-> Myristoyl-CoA + ACP in the cytosol. tetradecanoyl-ACP:[acyl-carrier-protein] transferase (EC 2.3.1.1), encoded by peg.1311.
- Glycerol-3-phosphate + Myristoyl-CoA -> CoA + 1-tetradecanoyl-sn-glycerol 3-phosphate in the cytosol. myristoyl-glycerol-3-phosphate O-acyltransferase (EC 2.3.1.15), encoded by peg.1381 and peg.1405.
- H2O + 1-tetradecanoyl-sn-glycerol 3-phosphate <-> H+ + Glycerol-3-phosphate + Myristic acid in the cytosol. Lysophospholipase L1 (2-acylglycerophosphotidate, n-C14:0) (periplasm) (EC 3.1.1.5), encoded by peg.2754.
- Glycerol-3-phosphate + Dodecanoyl-ACP -> ACP + 1-dodecanoyl-sn-glycerol 3-phosphate in the cytosol. glycerol-3-phosphate acyltransferase (C12:0) (EC 2.3.1.15), encoded by peg.1381 and peg.1405.
- CoA + hexadecanoyl-acp <-> Palmitoyl-CoA + ACP in the cytosol. hexadecanoyl-ACP:[acyl-carrier-protein] transferase (EC 2.3.1.2), encoded by peg.1311.
- Glycerol-3-phosphate + Palmitoyl-CoA -> CoA + 1-hexadecanoyl-sn-glycerol 3-phosphate in the cytosol. palmitoyl-glycerol-3-phosphate O-acyltransferase (EC 2.3.1.15), encoded by peg.1381 and peg.1405.
- H2O + 1-hexadecanoyl-sn-glycerol 3-phosphate <-> H+ + Glycerol-3-phosphate + Palmitate in the cytosol. Lysophospholipase L1 (2-acylglycerophosphotidate, n-C16:0) (periplasm) (EC 3.1.1.5), encoded by peg.2754.
- Glycerol-3-phosphate + CDP-1,2-dihexadec-9-enoylglycerol <-> CMP + Phosphatidylglycerophosphate dihexadec-9-enoyl in the cytosol. Phosphatidylglycerol synthase (n-C16:1) (EC 2.7.8.5), encoded by peg.2425.
- H2O + 1-hexadec-9-enoyl-sn-glycerol 3-phosphate <-> H+ + Glycerol-3-phosphate + hexadecenoate in the cytosol. Lysophospholipase L1 (2-acylglycerophosphotidate, n-C16:1) (periplasm) (EC 3.1.1.5), encoded by peg.2754.
- Glycerol-3-phosphate + fa4coa -> CoA + 1-anteisopentadecanoyl-sn-glycerol 3-phosphate in the cytosol. anteisopentadecanoyl-glycerol-3-phosphate O-acyltransferase (EC 2.3.1.15), encoded by peg.1381 and peg.1405.
- H2O + 2-octadec-11-enoyl-sn-glycerol 3-phosphate <-> H+ + Glycerol-3-phosphate + octadecenoate in the cytosol. Lysophospholipase L2 (2-acylglycerophosphotidate, n-C18:1) (EC 3.1.1.5), encoded by peg.2754.
- H2O + 2-tetradec-7-enoyl-sn-glycerol 3-phosphate <-> H+ + Glycerol-3-phosphate + tetradecenoate in the cytosol. Lysophospholipase L2 (2-acylglycerophosphotidate, n-C14:1) (EC 3.1.1.5), encoded by peg.2754.
- Glycerol-3-phosphate + CDP-1,2-dioctadecanoylglycerol <-> CMP + Phosphatidylglycerophosphate dioctadecanoyl in the cytosol. Phosphatidylglycerol synthase (n-C18:0) (EC 2.7.8.5), encoded by peg.2425.
- Glycerol-3-phosphate + Octadecanoyl-ACP -> ACP + 1-octadecanoyl-sn-glycerol 3-phosphate in the cytosol. glycerol-3-phosphate acyltransferase (C18:0) (EC 2.3.1.15), encoded by peg.1381 and peg.1405.
- CoA + 13-methyl-tetra-decanoyl-ACP <-> fa3coa + ACP in the cytosol. 13-methyl-tetra-decanoyl-ACP:[acyl-carrier-protein] transferase (EC 2.3.1.0), encoded by peg.1311.
- Glycerol-3-phosphate + fa3coa -> CoA + 1-isopentadecanoyl-sn-glycerol 3-phosphate in the cytosol. isopentadecanoyl-glycerol-3-phosphate O-acyltransferase (EC 2.3.1.15), encoded by peg.1381 and peg.1405.
- CoA + 14-methyl-hexa-decanoyl-ACP <-> fa12coa + ACP in the cytosol. 14-methyl-hexa-decanoyl-ACP:[acyl-carrier-protein] transferase (EC 2.3.1.0), encoded by peg.1311.
- Glycerol-3-phosphate + fa12coa -> CoA + 1-anteisoheptadecanoyl-sn-glycerol 3-phosphate in the cytosol. anteisoheptadecanoyl-glycerol-3-phosphate O-acyltransferase (EC 2.3.1.15), encoded by peg.1381 and peg.1405.
- fa12coa + 1-anteisoheptadecanoyl-sn-glycerol 3-phosphate -> CoA + 1,2-dianteisoheptadecanoyl-sn-glycerol 3-phosphate in the cytosol. anteisoheptadecanoyl-1-acylglycerol-3-phosphate O-acyltransferase (EC 2.3.1.51), encoded by INITIALGAPFILLING.
- CTP + 1,2-dianteisoheptadecanoyl-sn-glycerol 3-phosphate <-> PPi + CDP-1,2-dianteisoheptadecanoylglycerol in the cytosol. anteisoheptadecanoyl-phosphatidate cytidylyltransferase (EC 2.7.7.41), encoded by peg.2045.
- L-Serine + CDP-1,2-dianteisoheptadecanoylglycerol -> CMP + H+ + Dianteisoheptadecanoylphosphatidylserine in the cytosol. anteisoheptadecanoyl-CDPdiacylglycerol-serine O-phosphatidyltransferase (EC 2.7.8.8), encoded by peg.1997.
- 2 H+ + Dianteisoheptadecanoylphosphatidylserine <-> CO2 + Dianteisoheptadecanoylphosphatidylethanolamine in the cytosol. anteisoheptadecanoyl-phosphatidylserine decarboxylase (EC 4.1.1.65), encoded by peg.1996.
- 34.7965 H2O + 40.1701 ATP + 0.00407098 NAD + 0.00407098 NADP + 0.00407098 CoA + 0.00407098 FAD + 0.00407098 Pyridoxal phosphate + 0.00407098 S-Adenosyl-L-methionine + 0.256013 L-Glutamate + 0.00407098 Heme + 0.00407098 Mn2+ + 0.595803 Glycine + 0.00407098 Zn2+ + 0.500058 L-Alanine + 0.209101 GTP + 0.333546 L-Lysine + 0.234679 L-Aspartate + 0.00407098 GSH + 0.00407098 Sulfate + 0.288275 L-Arginine + 0.129877 CTP + 0.256013 L-Glutamine + 0.209702 L-Serine + 0.00407098 TPP + 0.00407098 Cu2+ + 0.149341 L-Methionine + 0.140267 UTP + 0.00407098 Ca2+ + 0.0551573 L-Tryptophan + 0.180562 L-Phenylalanine + 0.134251 L-Tyrosine + 0.0889802 L-Cysteine + 0.00407098 Tetrahydrofolate + 0.00407098 Cl- + 0.438657 L-Leucine + 0.0089153 dATP + 0.00407098 Putrescine + 0.0926226 L-Histidine + 0.215426 L-Proline + 0.234679 L-Asparagine + 0.00407098 Co2+ + 0.411598 L-Valine + 0.246647 L-Threonine + 0.00407098 10-Formyltetrahydrofolate + 0.00407098 K+ + 0.00407098 Riboflavin + 0.0145763 dGTP + 0.00407098 Mg_Mg + 0.00407098 Spermidine + 0.282551 L-Isoleucine + 0.00407098 5-Methyltetrahydrofolate + 0.0145763 dCTP + 0.0089153 TTP + 0.00407098 Siroheme + 0.0290879 Bactoprenyl diphosphate + 0.00407098 Fe2+ + 0.00407098 fe3 + 0.00407098 ACP + 0.0290879 core oligosaccharide lipid A + 0.0425629 phosphatidylethanolamine dioctadecanoyl + 0.00407098 Ubiquinone-8 + 0.0290879 Peptidoglycan polymer (n subunits) + 0.0425629 Diisoheptadecanoylphosphatidylethanolamine + 0.0425629 Dianteisoheptadecanoylphosphatidylethanolamine + Protein biosynthesis + DNA replication + RNA transcription -> 40 ADP + 39.9959 Phosphate + 0.6024 PPi + 40 H+ + Biomass + 0.00407098 apo-ACP + 0.0290879 Peptidoglycan polymer (n-1 subunits) in the cytosol. Biomass, encoded by UNIVERSAL.
- H2O + ACP <-> Phosphopantetheine + apo-ACP in the cytosol. [Acyl-carrier-protein] 4'-pantetheine-phosphohydrolase (EC 3.1.4.14), encoded by GAPFILLING.
- Undecaprenyl-diphospho-N-acetylmuramoyl--N-acetylglucosamine-L-ala-D-glu-meso-2-6-diaminopimeloyl-D-ala-D-ala + Peptidoglycan polymer (n-1 subunits) <-> Bactoprenyl diphosphate + Peptidoglycan polymer (n subunits) in the cytosol. Peptidoglycan subunit synthesis, encoded by peg.1417.
- Glycerol-3-phosphate + CDP-1,2-dianteisoheptadecanoylglycerol <-> CMP + Dianteisoheptadecanoylphosphatidylglycerophosphate in the cytosol. anteisoheptadecanoyl-CDPdiacylglycerol:sn-glycerol-3-phosphate 3-phosphatidyltransferase (EC 2.7.8.5), encoded by peg.2425.
- CoA + 12-methyl-tetra-decanoyl-ACP <-> fa4coa + ACP in the cytosol. 12-methyl-tetra-decanoyl-ACP:[acyl-carrier-protein] transferase (EC 2.3.1.0), encoded by peg.1311.
- CoA + 15-methyl-hexa-decanoyl-ACP <-> fa11coa + ACP in the cytosol. 15-methyl-hexa-decanoyl-ACP:[acyl-carrier-protein] transferase (EC 2.3.1.0), encoded by peg.1311.
- Glycerol-3-phosphate + fa11coa -> CoA + 1-isoheptadecanoyl-sn-glycerol 3-phosphate in the cytosol. isoheptadecanoyl-glycerol-3-phosphate O-acyltransferase (EC 2.3.1.15), encoded by peg.1381 and peg.1405.
- fa11coa + 1-isoheptadecanoyl-sn-glycerol 3-phosphate -> CoA + 1,2-diisoheptadecanoyl-sn-glycerol 3-phosphate in the cytosol. isoheptadecanoyl-1-acylglycerol-3-phosphate O-acyltransferase (EC 2.3.1.51), encoded by INITIALGAPFILLING.
- CTP + 1,2-diisoheptadecanoyl-sn-glycerol 3-phosphate <-> PPi + CDP-1,2-diisoheptadecanoylglycerol in the cytosol. isoheptadecanoyl-phosphatidate cytidylyltransferase (EC 2.7.7.41), encoded by peg.2045.
- Glycerol-3-phosphate + CDP-1,2-diisoheptadecanoylglycerol <-> CMP + Diisoheptadecanoylphosphatidylglycerophosphate in the cytosol. isoheptadecanoyl-CDPdiacylglycerol:sn-glycerol-3-phosphate 3-phosphatidyltransferase (EC 2.7.8.5), encoded by peg.2425.
- L-Serine + CDP-1,2-diisoheptadecanoylglycerol -> CMP + H+ + Diisoheptadecanoylphosphatidylserine in the cytosol. isoheptadecanoyl-CDPdiacylglycerol-serine O-phosphatidyltransferase (EC 2.7.8.8), encoded by peg.1997.
- 2 H+ + Diisoheptadecanoylphosphatidylserine <-> CO2 + Diisoheptadecanoylphosphatidylethanolamine in the cytosol. isoheptadecanoyl-phosphatidylserine decarboxylase (EC 4.1.1.65), encoded by peg.1996.
- CoA + Octodecanoyl-ACP <-> strcoa + ACP in the cytosol. stearyl-ACP:[acyl-carrier-protein] transferase (EC 2.3.1.3), encoded by peg.1311.
- Glycerol-3-phosphate + strcoa -> CoA + 1-octadecanoyl-sn-glycerol 3-phosphate in the cytosol. stearoyl-glycerol-3-phosphate O-acyltransferase (EC 2.3.1.15), encoded by peg.1381 and peg.1405.
- H2O + 1-octadecanoyl-sn-glycerol 3-phosphate <-> H+ + Glycerol-3-phosphate + ocdca in the cytosol. Lysophospholipase L1 (2-acylglycerophosphotidate, n-C18:0) (periplasm) (EC 3.1.1.5), encoded by peg.2754.
- Glycerol-3-phosphate + Myristoyl-ACP -> ACP + 1-tetradecanoyl-sn-glycerol 3-phosphate in the cytosol. glycerol-3-phosphate acyltransferase (C14:0) (EC 2.3.1.15), encoded by peg.1381 and peg.1405.
- H2O + 2-tetradecanoyl-sn-glycerol 3-phosphate <-> H+ + Glycerol-3-phosphate + Myristic acid in the cytosol. Lysophospholipase L2 (2-acylglycerophosphotidate, n-C14:0) (EC 3.1.1.5), encoded by peg.2754.
- Glycerol-3-phosphate + CDP-1,2-dianteisopentadecanoylglycerol <-> CMP + Dianteisopentadecanoylphosphatidylglycerophosphate in the cytosol. anteisopentadecanoyl-CDPdiacylglycerol:sn-glycerol-3-phosphate 3-phosphatidyltransferase (EC 2.7.8.5), encoded by peg.2425.
- Glycerol-3-phosphate + 2-Demethylmenaquinone 8 -> Glycerone-phosphate + 2-Demethylmenaquinol 8 in the cytosol. glycerol-3-phosphate dehydrogenase (demethylmenaquinone-8) (EC 1.1.5.3, 1.1.99.5), encoded by peg.3000.
- D-fructose-1-phosphate <-> Glycerone-phosphate + D-Glyceraldehyde in the cytosol. D-Fructose 1-phosphate D-glyceraldehyde-3-phosphate-lyase (EC 4.1.2.13), encoded by peg.2295.
- Fumarate + 2-Demethylmenaquinol 8 <-> Succinate + 2-Demethylmenaquinone 8 in the cytosol. fumarate reductase (EC 1.3.99.1), encoded by peg.2877 and peg.2878 and peg.2879 and peg.2880.
- Fumarate + Menaquinol 8 <-> Succinate + Menaquinone 8 in the cytosol. fumarate reductase (EC 1.3.99.1), encoded by peg.2877 and peg.2878 and peg.2879 and peg.2880.
- Succinate + Ubiquinone-8 <-> Fumarate + Ubiquinol-8 in the cytosol. succinate dehydrogenase (irreversible) (EC 1.3.99.1), encoded by peg.2877 and peg.2878 and peg.2879 and peg.2880.
- 2 H+ [cytosol] + Nitrate [cytosol] + Menaquinol 8 [cytosol] <-> H2O [cytosol] + 2 H+ [extracellular] + Nitrite [cytosol] + Menaquinone 8 [cytosol]. Nitrate reductase (Menaquinol-8), encoded by (peg.1009 and peg.1013 and peg.1014 and peg.1015) or (peg.348) or (peg.89).
- 3 NADH + 5 H+ + Nitrite -> 2 H2O + 3 NAD + NH3 in the cytosol. ammonium-hydroxide:NADP+ oxidoreductase (EC 1.7.1.4), encoded by (peg.348) or (peg.89).
- 2 H+ [cytosol] + Nitrate [cytosol] + Ubiquinol-8 [cytosol] <-> H2O [cytosol] + 2 H+ [extracellular] + Nitrite [cytosol] + Ubiquinone-8 [cytosol]. Nitrate reductase (Ubiquinol-8) (EC 1.7.99.4), encoded by peg.1009 and peg.1013 and peg.1014 and peg.1015.
- 3 NADPH + 5 H+ + Nitrite -> 2 H2O + 3 NADP + NH3 in the cytosol. ammonium-hydroxide:NAD(P)+ oxidoreductase (EC 1.7.1.4), encoded by (peg.348) or (peg.89).
- H+ [extracellular] + Nitrite [extracellular] <-> H+ [cytosol] + Nitrite [cytosol]. nitrite transport in via proton symport, encoded by peg.1016.
- Glycolate + Menaquinone 8 -> Glyoxalate + Menaquinol 8 in the cytosol. Glycolate oxidase, encoded by peg.2502 and peg.2503 and peg.2504.
- Glycolate + Ubiquinone-8 <-> Glyoxalate + Ubiquinol-8 in the cytosol. Glycolate oxidase, encoded by peg.2502 and peg.2503 and peg.2504.
- 0.5 O2 [cytosol] + 2 H+ [cytosol] + Menaquinol 8 [cytosol] -> H2O [cytosol] + 2 H+ [extracellular] + Menaquinone 8 [cytosol]. cytochrome oxidase bd (menaquinol-8: 2 protons), encoded by (peg.1004 and peg.1005) or (peg.2559 and peg.2579) or (peg.2877).
- Glycerol-3-phosphate + Menaquinone 8 -> Glycerone-phosphate + Menaquinol 8 in the cytosol. glycerol-3-phosphate dehydrogenase (menaquinone-8) (EC 1.1.99.5), encoded by peg.3000.
- S-Dihydroorotate + Menaquinone 8 -> Orotate + Menaquinol 8 in the cytosol. dihydroorotic acid (menaquinone-8) (EC 1.3.3.1), encoded by peg.155.
- PRPP + Orotate -> PPi + Orotidylic acid in the cytosol. Orotidine-5'-phosphate:pyrophosphate phosphoribosyltransferase (EC 2.4.2.10), encoded by peg.623.
- H+ + Orotidylic acid -> CO2 + UMP in the cytosol. Orotidine-5'-phosphate carboxy-lyase (EC 4.1.1.23), encoded by peg.2156.
- ATP + UMP <-> ADP + UDP in the cytosol. ATP:nucleoside-phosphate phosphotransferase (EC 2.7.4.4), encoded by peg.2048.
- Undecaprenylphosphate + UDPMurAc(oyl-L-Ala-D-gamma-Glu-L-Lys-D-Ala-D-Ala) <-> UMP + MurAc(oyl-L-Ala-D-gamma-Glu-L-Lys-D-Ala-D-Ala)-diphospho- undecaprenol in the cytosol. UDPMurAc(oyl-L-Ala-D-gamma-Glu-L-Lys-D-Ala-D-Ala):undecaprenyl- (EC 2.7.8.13), encoded by peg.867.
- Undecaprenylphosphate + UDP-N-acetylmuramoyl-L-alanyl-D-glutamyl-6-carboxy-L-lysyl-D-alanyl- D-alanine <-> UMP + Undecaprenyl-diphospho-N-acetylmuramoyl-L-alanyl-D-glutamyl-meso-2-6-diaminopimeloyl-D-alanyl-D-alanine in the cytosol. UDPMurAc(oyl-L-Ala-D-gamma-Glu-L-Lys-D-Ala-D-Ala):undecaprenyl- (EC 2.7.8.13), encoded by peg.867.
- UDP-N-acetylglucosamine + Undecaprenyl-diphospho-N-acetylmuramoyl-L-alanyl-D-glutamyl-meso-2-6-diaminopimeloyl-D-alanyl-D-alanine <-> UDP + Undecaprenyl-diphospho-N-acetylmuramoyl--N-acetylglucosamine-L-ala-D-glu-meso-2-6-diaminopimeloyl-D-ala-D-ala in the cytosol. UDP-N-acetylglucosamine-N-acetylmuramyl-(pentapeptide)pyrophosphoryl-undecaprenol N-acetylglucosamine transferase (EC 2.4.1.227), encoded by peg.2901.
- ATP + NH3 + Undecaprenyl-diphospho-N-acetylmuramoyl--N-acetylglucosamine-L-ala-D-glu-meso-2-6-diaminopimeloyl-D-ala-D-ala -> ADP + Phosphate + H+ + Undecaprenyl-diphospho-N-acetylmuramoyl-(N-acetylglucosamine)-L-alanyl-D-glutaminyl-meso-2,6-diaminopimeloyl-D-alanyl-D-alanine in the cytosol. Undecaprenyl-diphospho-N-acetylmuramoyl-(N-acetylglucosamine)- (EC 6.3.1.2), encoded by peg.1106.
- UDP-N-acetylglucosamine + MurAc(oyl-L-Ala-D-gamma-Glu-L-Lys-D-Ala-D-Ala)-diphospho- undecaprenol <-> UDP + Undecaprenyl-diphospho-N-acetylmuramoyl-(N-acetylglucosamine)-L-alanyl-gamma-D-glutamyl-L-lysyl-D-alanyl-D-alanine in the cytosol. UDP-N-acetylglucosamine-N-acetylmuramyl-(pentapeptide)pyrophosphoryl-undecaprenol N-acetylglucosamine transferase (EC 2.4.1.227), encoded by peg.2901.
- ATP + NH3 + Undecaprenyl-diphospho-N-acetylmuramoyl-(N-acetylglucosamine)-L-alanyl-gamma-D-glutamyl-L-lysyl-D-alanyl-D-alanine -> ADP + Phosphate + H+ + Undecaprenyl-diphospho-N-acetylmuramoyl-(N-acetylglucosamine)-L-alanyl-D-isoglutaminyl-L-lysyl-D-alanyl-D-alanine in the cytosol. Undecaprenyl-diphospho-N-acetylmuramoyl-(N-acetylglucosamine)- (EC 6.3.1.2), encoded by peg.1106.
- Glycolate + 2-Demethylmenaquinone 8 -> Glyoxalate + 2-Demethylmenaquinol 8 in the cytosol. Glycolate oxidase, encoded by peg.2502 and peg.2503 and peg.2504.
- S-Adenosyl-L-methionine + 2-Demethylmenaquinone 8 -> S-Adenosyl-homocysteine + H+ + Menaquinone 8 in the cytosol. S-adenosylmethione:2-demethylmenaquinone methyltransferase, encoded by peg.38.
- S-Adenosyl-homocysteine + H+ + 5-Methyltetrahydropteroyltri-L-glutamate <-> S-Adenosyl-L-methionine + Tetrahydropteroyltri-L-glutamate in the cytosol. Methyltransferase (EC 2.1.1.-), encoded by peg.2693.
- S-Adenosyl-L-methionine + S + Dethiobiotin -> L-Methionine + H+ + BIOT + 5'-Deoxyadenosine in the cytosol. Biotin synthase (EC 2.8.1.6), encoded by peg.713.
- H2O + H+ + met-L-ala-L <-> L-Alanine + L-Methionine in the cytosol. aminopeptidase, encoded by (peg.1297) or (peg.763) or (peg.805).
- H2O + ala-L-Thr-L <-> L-Alanine + L-Threonine in the cytosol. aminopeptidase, encoded by (peg.1297) or (peg.763) or (peg.805).
- H2O + Ala-Leu <-> L-Alanine + L-Leucine in the cytosol. aminopeptidase (EC 3.4.13.18), encoded by (peg.1297) or (peg.763) or (peg.805).
- H2O + Ala-His <-> L-Alanine + L-Histidine in the cytosol. aminopeptidase (EC 3.4.13.18), encoded by (peg.1297) or (peg.763) or (peg.805).
- H2O + Ala-Gln <-> L-Alanine + L-Glutamine in the cytosol. aminopeptidase (EC 3.4.13.18), encoded by (peg.1297) or (peg.763) or (peg.805).
- H2O + L-alanylglycine <-> Glycine + L-Alanine in the cytosol. aminopeptidase (EC 3.4.13.18), encoded by (peg.1297) or (peg.763) or (peg.805).
- H2O + Gly-Tyr <-> Glycine + L-Tyrosine in the cytosol. Gly-Try aminopeptidase (EC 3.4.11.2), encoded by (peg.1297) or (peg.763) or (peg.805).
- H2O + Gly-Phe <-> Glycine + L-Phenylalanine in the cytosol. Gly-Phe aminopeptidase (EC 3.4.11.2), encoded by (peg.1297) or (peg.763) or (peg.805).
- H2O + gly-asp-L <-> Glycine + L-Aspartate in the cytosol. aminopeptidase (EC 3.4.13.18), encoded by (peg.1297) or (peg.763) or (peg.805).
- H2O + Gly-Leu <-> Glycine + L-Leucine in the cytosol. Gly-Leu aminopeptidase (EC 3.4.11.2), encoded by (peg.1297) or (peg.763) or (peg.805).
- H2O + Gly-Met <-> Glycine + L-Methionine in the cytosol. aminopeptidase (EC 3.4.13.18), encoded by (peg.1297) or (peg.763) or (peg.805).
- H2O + Gly-Cys <-> Glycine + L-Cysteine in the cytosol. Gly-Cys aminopeptidase (EC 3.4.11.2), encoded by (peg.1297) or (peg.763) or (peg.805).
- H2O + gly-glu-L <-> L-Glutamate + Glycine in the cytosol. aminopeptidase, encoded by (peg.1297) or (peg.763) or (peg.805).
- L-Glutamate + H+ + L-3-Cyanoalanine -> H2O + CO2 + gamma-Glutamyl-3-aminopropiononitrile in the cytosol. (5-Glutamyl)-peptide:amino-acid 5-glutamyltransferase (EC 2.3.2.2), encoded by peg.631.
- H2O + GSH <-> L-Glutamate + Cys-Gly in the cytosol. glutathione hydralase (periplasmic) (EC 2.3.2.2), encoded by peg.631.
- L-Glutamate + L-3-Cyanoalanine <-> H2O + gamma-Glutamyl-beta-cyanoalanine in the cytosol. (5-Glutamyl)-peptide:amino-acid 5-glutamyltransferase (EC 2.3.2.2), encoded by peg.631.
- H2O + ala-L-glu-L <-> L-Glutamate + L-Alanine in the cytosol. aminopeptidase, encoded by (peg.1297) or (peg.763) or (peg.805).
- 2-Oxoglutarate + 4-Hydroxy-L-glutamate <-> L-Glutamate + 4-Hydroxy-2-oxoglutarate in the cytosol. 4-Hydroxy-L-glutamate:2-oxoglutarate aminotransferase (EC 2.6.1.23), encoded by (peg.1208) or (peg.2783).
- ATP + L-Glutamate + 10-Formyltetrahydrofolate -> ADP + Phosphate + H+ + 10-Formyl-THF-L-glutamate in the cytosol. 10-Formyltetrahydrofolate:L-glutamate ligase (ADP-forming) (EC 6.3.2.12), encoded by peg.50.
- H2O + ala-L-asp-L <-> L-Alanine + L-Aspartate in the cytosol. aminopeptidase (EC 3.4.13.18), encoded by (peg.1297) or (peg.763) or (peg.805).
- ATP + L-Alanine + UDP-MurNAc -> ADP + Phosphate + H+ + UDP-N-acetylmuramoyl-L-alanine in the cytosol. UDP-N-acetylmuramate:L-alanine ligase (ADP-forming) (EC 6.3.2.8), encoded by peg.2993.
- ATP + D-Glutamate + UDP-N-acetylmuramoyl-L-alanine -> ADP + Phosphate + H+ + UDP-N-acetylmuramoyl-L-alanyl-D-glutamate in the cytosol. UDP-N-acetylmuramoyl-L-alanine:D-glutamate ligase(ADP-forming) (EC 6.3.2.9), encoded by peg.2992.
- Pyruvate + L-Valine <-> L-Alanine + 3-Methyl-2-oxobutanoate in the cytosol. L-Valine:pyruvate aminotransferase (EC 2.6.1.66), encoded by GAPFILLING.
- L-Aspartate + Carbamoylphosphate -> Phosphate + 2 H+ + N-Carbamoyl-L-aspartate in the cytosol. Carbamoyl-phosphate:L-aspartate carbamoyltransferase (EC 2.1.3.2), encoded by peg.1379.
- H2O + S-Dihydroorotate <-> H+ + N-Carbamoyl-L-aspartate in the cytosol. (S)-Dihydroorotate amidohydrolase (EC 3.5.2.3), encoded by (peg.1380) or (peg.2684).
- H2O + O2 + L-Aspartate -> NH3 + H2O2 + Oxaloacetate in the cytosol. L-Aspartic acid:oxygen oxidoreductase (deaminating) (EC 1.4.3.2), encoded by peg.2325.
- ATP + NH3 + L-Aspartate -> PPi + AMP + L-Asparagine in the cytosol. L-Aspartate:ammonia ligase (AMP-forming) (EC 6.3.1.1, 6.3.5.4), encoded by GAPFILLING.
- H2O + gly-asn-L <-> Glycine + L-Asparagine in the cytosol. aminopeptidase, encoded by (peg.1297) or (peg.763) or (peg.805).
- H2O + Cys-Gly <-> Glycine + L-Cysteine in the cytosol. membrane alanyl aminopeptidase (EC 3.4.11.2), encoded by (peg.1297) or (peg.763) or (peg.805).
- H2O + Gly-Gln <-> Glycine + L-Glutamine in the cytosol. aminopeptidase (EC 3.4.13.18), encoded by (peg.1297) or (peg.763) or (peg.805).
- H2O + 2 ATP + L-Glutamine + H2CO3 -> 2 ADP + Phosphate + L-Glutamate + H+ + Carbamoylphosphate in the cytosol. Carbon-dioxide:L-glutamine amido-ligase (ADP-forming, (EC 6.3.5.5), encoded by peg.2346 and peg.2373.
- L-Glutamine + Glyceraldehyde3-phosphate + D-Ribulose5-phosphate -> 3 H2O + Phosphate + Pyridoxal phosphate + L-Glutamate + 2 H+ in the cytosol. rxn05144, encoded by GAPFILLING.
- ATP + L-Tyrosine + L-Cysteine + 1-deoxy-D-xylulose5-phosphate -> H2O + CO2 + PPi + AMP + L-Alanine + 4-Methyl-5--2-phosphoethyl-thiazole + 4-Hydroxy-benzylalcohol in the cytosol. thiazole phosphate synthesis, encoded by (peg.1259 and peg.2365) or (peg.1263 and peg.2365).
- L-Aspartate + H+ -> CO2 + beta-Alanine in the cytosol. L-Aspartate 1-carboxy-lyase (EC 4.1.1.15), encoded by GAPFILLING.
- ATP + L-Aspartate + Citrulline <-> PPi + AMP + L-Argininosuccinate in the cytosol. L-Citrulline:L-aspartate ligase (AMP-forming) (EC 6.3.4.5), encoded by GAPFILLING.
- H2O + L-Methionine + trdox <-> L-Methionine S-oxide + trdrd in the cytosol. L-methionine:oxidized-thioredoxin S-oxidoreductase (EC 1.8.4.13), encoded by peg.539.
- GDP + trdrd -> H2O + dGDP + trdox in the cytosol. Ribonucleotide reductase: GDP (EC 1.17.4.1), encoded by peg.2690.
- ATP + dGDP <-> ADP + dGTP in the cytosol. ATP:nucleoside-diphosphate phosphatransferase (EC 2.7.4.6), encoded by peg.1086.
- ADP + trdrd -> H2O + dADP + trdox in the cytosol. Ribonucleotide reductase: ADP (EC 1.17.4.1), encoded by peg.2690.
- dATP + GMP <-> GDP + dADP in the cytosol. guanylate kinase (GMP:dATP) (EC 2.7.4.8), encoded by peg.1304.
- ATP + dADP <-> ADP + dATP in the cytosol. ATP:nucleoside-diphosphate phosphatransferase (EC 2.7.4.6), encoded by peg.1086.
- CDP + trdrd -> H2O + dCDP + trdox in the cytosol. 2'-Deoxycytidine diphosphate:oxidized-thioredoxin 2'-oxidoreductase (EC 1.17.4.1), encoded by peg.2690.
- UDP + trdrd -> H2O + dUDP + trdox in the cytosol. 2'-Deoxyuridine 5'-diphosphate:oxidized-thioredoxin (EC 1.17.4.1), encoded by peg.2690.
- ATP + dUMP <-> ADP + dUDP in the cytosol. ATP:dTMP phosphotransferase (EC 2.7.4.4), encoded by peg.2048.
- H2O2 + trdrd -> 2 H2O + trdox in the cytosol. hydrogen peroxide reductase (thioredoxin) (EC 1.11.1.-), encoded by peg.49.
- S-Adenosyl-L-methionine + 2-Octaprenyl-3-methyl-5-hydroxy-6-methoxy-1,4-benzoquinone <-> S-Adenosyl-homocysteine + Ubiquinone-8 in the cytosol. 3-demethylubiquinone-9 3-o-methyltransferase (EC 2.1.1.64), encoded by peg.850.
- S-Adenosyl-L-methionine + trans-Aconitate <-> S-Adenosyl-homocysteine + (E)-3-(Methoxycarbonyl)pent-2-enedioate in the cytosol. S-adenosyl-L-methionine:(E)-prop-1-ene-1,2,3-tricarboxylate (EC 2.1.1.144), encoded by peg.2381.
- Glycerol-3-phosphate + CDP-1,2-dioctadec-11-enoylglycerol <-> CMP + Phosphatidylglycerophosphate dioctadec-11-enoyl in the cytosol. Phosphatidylglycerol synthase (n-C18:1) (EC 2.7.8.5), encoded by peg.2425.
- Glycerol-3-phosphate + CDP-1,2-ditetradecanoylglycerol <-> CMP + Phosphatidylglycerophosphate ditetradecanoyl in the cytosol. Phosphatidylglycerol synthase (n-C14:0) (EC 2.7.8.5), encoded by peg.2425.
- H2O + 2-dodecanoyl-sn-glycerol 3-phosphate <-> H+ + Glycerol-3-phosphate + ddca in the cytosol. Lysophospholipase L2 (2-acylglycerophosphotidate, n-C12:0) (EC 3.1.1.5), encoded by peg.2754.
- Glycerol-3-phosphate + CDP-1,2-diisohexadecanoylglycerol <-> CMP + Diisohexadecanoylphosphatidylglycerophosphate in the cytosol. isohexadecanoyl-CDPdiacylglycerol:sn-glycerol-3-phosphate 3-phosphatidyltransferase (EC 2.7.8.5), encoded by peg.2425.
- Glycerol-3-phosphate + Ubiquinone-8 -> Glycerone-phosphate + Ubiquinol-8 in the cytosol. glycerol-3-phosphate dehydrogenase (ubiquinone-8) (EC 1.1.5.3, 1.1.99.5), encoded by peg.3000.
- Glycerol-3-phosphate + CDP-1,2-didodecanoylglycerol <-> CMP + Phosphatidylglycerophosphate didodecanoyl in the cytosol. Phosphatidylglycerol synthase (n-C12:0) (EC 2.7.8.5), encoded by peg.2425.
- Glycerol-3-phosphate + CDP-1,2-diisotetradecanoylglycerol <-> CMP + Diisotetradecanoylphosphatidylglycerophosphate in the cytosol. isotetradecanoyl-CDPdiacylglycerol:sn-glycerol-3-phosphate 3-phosphatidyltransferase (EC 2.7.8.5), encoded by peg.2425.
- H2O + 1-tetradec-7-enoyl-sn-glycerol 3-phosphate <-> H+ + Glycerol-3-phosphate + tetradecenoate in the cytosol. Lysophospholipase L1 (2-acylglycerophosphotidate, n-C14:1) (periplasm) (EC 3.1.1.5), encoded by peg.2754.
- Glycerol-3-phosphate + Hexadecenoyl-ACP -> ACP + 1-hexadec-9-enoyl-sn-glycerol 3-phosphate in the cytosol. glycerol-3-phosphate acyltransferase (C16:1) (EC 2.3.1.15), encoded by peg.1381 and peg.1405.
- H2O + 2-hexadec-9-enoyl-sn-glycerol 3-phosphate <-> H+ + Glycerol-3-phosphate + hexadecenoate in the cytosol. Lysophospholipase L2 (2-acylglycerophosphotidate, n-C16:1) (EC 3.1.1.5), encoded by peg.2754.
- Glycerol-3-phosphate + CDP-1,2-diisopentadecanoylglycerol <-> CMP + Diisopentadecanoylphosphatidylglycerophosphate in the cytosol. isopentadecanoyl-CDPdiacylglycerol:sn-glycerol-3-phosphate 3-phosphatidyltransferase (EC 2.7.8.5), encoded by peg.2425.
- H2O + 1-dodecanoyl-sn-glycerol 3-phosphate <-> H+ + Glycerol-3-phosphate + ddca in the cytosol. Lysophospholipase L1 (2-acylglycerophosphotidate, n-C12:0) (periplasm) (EC 3.1.1.5), encoded by peg.2754.